B_fragilis_NCTC9343 (cumbof/muODE): L-lysine biosynthesis I
Organism: an organism or community that the file does not name
8 reactions and 11 genes.

1. ATP:L-aspartate 4-phosphotransferase (rxn00337_c0), EC 2.7.2.4
   ATP + L-Aspartate <=> ADP + 4-Phospho-L-aspartate  (cytosol)
   Genes: NC_003228_3_2818 or NC_003228_3_531

2. L-Aspartate-4-semialdehyde:NADP+ oxidoreductase (phosphorylating) (rxn01643_c0), EC 1.2.1.11
   Phosphate + NADP + L-Aspartate4-semialdehyde <=> H+ + NADPH + 4-Phospho-L-aspartate  (cytosol)
   Genes: NC_003228_3_367

3. L-Aspartate-4-semialdehyde hydro-lyase (adding pyruvate and cyclizing) (rxn01644_c0), EC 4.3.3.7
   Pyruvate + L-Aspartate4-semialdehyde => H+ + H2O + (2S,4S)-4-Hydroxy-2,3,4,5-tetrahydrodipicolinate  (cytosol)
   Genes: NC_003228_3_2415 or NC_003228_3_3794

4. 2,3,4,5-Tetrahydrodipicolinate:NAD+ oxidoreductase (rxn02928_c0), EC 1.17.1.8
   H+ + NADH + (2S,4S)-4-Hydroxy-2,3,4,5-tetrahydrodipicolinate => H2O + NAD + tetrahydrodipicolinate  (cytosol)
   Genes: NC_003228_3_137

5. 2,3,4,5-Tetrahydrodipicolinate:NADP+ oxidoreductase (rxn02929_c0), EC 1.17.1.8
   H+ + NADPH + (2S,4S)-4-Hydroxy-2,3,4,5-tetrahydrodipicolinate => H2O + NADP + tetrahydrodipicolinate  (cytosol)
   Genes: NC_003228_3_137

6. LL-2,6-Diaminoheptanedioate 2-epimerase (rxn01974_c0), EC 5.1.1.7
   LL-2,6-Diaminopimelate <=> meso-2,6-Diaminopimelate  (cytosol)
   Genes: NC_003228_3_2599

7. meso-2,6-diaminoheptanedioate carboxy-lyase (L-lysine-forming) (rxn00313_c0), EC 4.1.1.20
   H+ + meso-2,6-Diaminopimelate => CO2 + L-Lysine  (cytosol)
   Genes: NC_003228_3_2817

8. N-Succinyl-L-2,6-diaminoheptanedioate:2-oxoglutarate amino-transferase (rxn03087_c0), EC 2.6.1.17
   2-Oxoglutarate + N-Succinyl-L-2,6-diaminopimelate <=> L-Glutamate + N-Succinyl-L-2-amino-6-oxopimelate  (cytosol)
   Genes: NC_003228_3_1981 or NC_003228_3_3790 or NC_003228_3_456